One subsystem of SRR9222392.asm1 (Gibbons-Lab/2021_microbiome_course_data), a genome-scale metabolic model of an organism or community that the file does not name: 5 reactions and 6 genes.
The model file names no subsystems; reactions are grouped by the subsystem or pathway that their identifiers have in BiGG, VMH, KEGG or MetaCyc, so a group may be only a fragment of its pathway.

reaction | equation | compartment | EC | gene rule | PMID
2-dehydro-3-deoxy-phosphogluconate aldolase | 4 Hydroxy 2 oxoglutarate <=> Glyoxylate + Pyruvate | cytosol | 4.1.3.16, 4.1.3.42 | k79_343_33 | -
Glyoxylate oxidase | Glyoxylate + H2O + NAD+ => 2 H+ + NADH + Oxalate | cytosol | - | k79_699_83 or k79_797_12 | -
Serine-glyoxilate aminotransferase | Glyoxylate + L-Serine <=> Glycine + Hydroxypyruvate | cytosol | 2.6.1.45 | k79_884_85 | -
Glycine oxidase | Glycine + H2O + O2 => Glyoxylate + Hydrogen peroxide + Ammonium | cytosol | 1.4.3.19, 1.4.3.3 | k79_403_15 | -
Tartronate semialdehyde reductase (NADP) | 2-Hydroxy-3-oxopropanoate + H+ + NADPH => (R)-Glycerate + NADP+ | cytosol | - | k79_719_67 | -

Genes: k79_343_33, k79_699_83, k79_797_12, k79_403_15, k79_884_85, k79_719_67

Subsystem: Glyoxylate and dicarboxylate metabolism